One subsystem of 1262799.0 (lanl/friendlyNets), a genome-scale metabolic model of Clostridium sp. CAG:354: 7 reactions and 6 genes.
The model file names no subsystems; reactions are grouped by the subsystem or pathway that their identifiers have in BiGG, VMH, KEGG or MetaCyc, so a group may be only a fragment of its pathway.

1. 2-Deoxy-D-ribose 1-phosphate 1,5-phosphomutase, EC 5.4.2.7
   deoxyribose-1-phosphate <-> deoxyribose-5-phosphate  (cytosol)
   Genes: CDE11287.1

2. D-Ribose 1,5-phosphomutase, EC 5.4.2.2, 5.4.2.7
   Ribose 1-phosphate <-> ribose-5-phosphate  (cytosol)
   Genes: CDE11287.1

3. D-ribose-5-phosphate aldose-ketose-isomerase, EC 5.3.1.6
   ribose-5-phosphate <-> D-Ribulose5-phosphate  (cytosol)
   Genes: CDE09902.1

4. D-Ribulose-5-phosphate 3-epimerase, EC 5.1.3.1
   D-Ribulose5-phosphate <-> D-Xylulose5-phosphate  (cytosol)
   Genes: CDE10767.1

5. Sedoheptulose-7-phosphate:D-glyceraldehyde-3-phosphate glycolaldehyde transferase, EC 2.2.1.1
   Sedoheptulose7-phosphate + Glyceraldehyde3-phosphate <-> ribose-5-phosphate + D-Xylulose5-phosphate  (cytosol)
   Genes: CDE11331.1 or CDE11330.1

6. ATP:D-ribose-5-phosphate diphosphotransferase, EC 2.7.6.1
   ATP + ribose-5-phosphate <-> AMP + H+ + PRPP  (cytosol)
   Genes: CDE09977.1

7. sedoheptulose-7-phosphate:D-glyceraldehyde-3-phosphate glyceronetransferase, EC 2.2.1.2
   D-fructose-6-phosphate + D-Erythrose4-phosphate -> Glyceraldehyde3-phosphate + Sedoheptulose7-phosphate  (cytosol)

Subsystem: Pentose phosphate pathway